A KEGG organism pathway
Organism: Actinomyces naeslundii (Prokaryotes > Bacteria > Actinomycetota > Actinomyces) (part 5 of 5)
Projected from a reference pathway through KEGG orthologs, so not all of it need apply to this organism.

## Further reactions
L-Xylulose <=> L-Xylulose 1-phosphate. ATP + L-Xylulose <=> ADP + L-Xylulose 1-phosphate (R01902, EC 2.7.1.5). Catalysed by rhamnulokinase: rhaB (ATCC27039_06260), ATCC27039_19660.
L-Xylulose 1-phosphate <=> Glycolaldehyde. L-Xylulose 1-phosphate <=> Glycerone phosphate + Glycolaldehyde (R01785, EC 4.1.2.19). Catalysed by rhamnulose-1-phosphate aldolase: rhaD (ATCC27039_19670).
O-Succinyl-L-homoserine <=> 2-Oxobutanoate. O-Succinyl-L-homoserine + H2O <=> 2-Oxobutanoate + Succinate + Ammonia (R00999, EC 2.5.1.48). Catalysed by cystathionine gamma-synthase: metB.
O-Succinyl-L-homoserine <=> L-Homocysteine. O-Succinyl-L-homoserine + Hydrogen sulfide <=> L-Homocysteine + Succinate (R01288, EC 2.5.1.48). Catalysed by cystathionine gamma-synthase: metB.
Nicotinate D-ribonucleotide <=> Nicotinate. Nicotinate D-ribonucleotide + Diphosphate + ADP + Orthophosphate <=> Nicotinate + 5-Phospho-alpha-D-ribose 1-diphosphate + ATP + H2O + H+ (R01724, EC 6.3.4.21). Catalysed by nicotinate phosphoribosyltransferase: ATCC27039_05050.
Nicotinate <=> Nicotinamide. Nicotinamide + H2O <=> Nicotinate + Ammonia (R01268, EC 3.5.1.19). Catalysed by nicotinamidase/pyrazinamidase: pncA (ATCC27039_26460).
Nicotinate D-ribonucleotide <=> Deamino-NAD+. Deamino-NAD+ + H2O <=> AMP + Nicotinate D-ribonucleotide (R03004, EC 3.6.1.22). Catalysed by NAD+ diphosphatase: ATCC27039_14410.
Nicotinate D-ribonucleotide <=> Nicotinate D-ribonucleoside. Nicotinate D-ribonucleotide + H2O <=> Nicotinate D-ribonucleoside + Orthophosphate (R03346, EC 3.1.3.5). Catalysed by 5'-nucleotidase: ATCC27039_18680.
Nicotinate D-ribonucleoside <=> Nicotinate. Nicotinate D-ribonucleoside + Orthophosphate <=> Nicotinate + alpha-D-Ribose 1-phosphate + H+ (R02295, EC 2.4.2.1). Catalysed by purine-nucleoside phosphorylase: punA, ATCC27039_21500; purine-nucleoside phosphorylase: deoD.
NAD+ <=> NADP+. ATP + NAD+ <=> ADP + NADP+ (R00104, EC 2.7.1.23). Catalysed by NAD+ kinase: ATCC27039_11490.
NAD+ <=> Nicotinamide. NAD+ + Histone N6-acetyl-L-lysine + H2O <=> Nicotinamide + Histone-L-lysine + O-Acetyl-ADP-ribose + H+ (R10633, EC 2.3.1.286). Catalysed by NAD-dependent protein deacetylase/lipoamidase: sir2 (ATCC27039_14320).
NAD+ <=> Nicotinamide. NAD+ + Protein N6-acetyl-L-lysine + H2O <=> Nicotinamide + Protein lysine + O-Acetyl-ADP-ribose + H+ (R10634, EC 2.3.1.286). Catalysed by NAD-dependent protein deacetylase/lipoamidase: sir2.
NAD+ <=> NADP+. NADPH + NAD+ + H+ <=> NADP+ + NADH + H+ (R13176, EC 7.1.1.1). Catalysed by proton-translocating NAD(P)+ transhydrogenase subunit alpha: pntA (ATCC27039_02010); proton-translocating NAD(P)+ transhydrogenase subunit beta: ATCC27039_02000.
dGDP <=> dGTP. dGTP + Pyruvate <=> dGDP + Phosphoenolpyruvate (R01858, EC 2.7.1.40). Catalysed by pyruvate kinase: ATCC27039_08650.
dGDP <=> dGMP. ATP + dGMP <=> ADP + dGDP (R02090, EC 2.7.4.8). Catalysed by guanylate kinase: gmk.
L-Alanine <=> Pyruvate. L-Alanine + NAD+ + H2O <=> Pyruvate + Ammonia + NADH + H+ (R00396, EC 1.4.1.1). Catalysed by alanine dehydrogenase: ald (ATCC27039_16860).
L-Alanine <=> D-Alanine (R00401, EC 5.1.1.1). Catalysed by alanine racemase: alr (ATCC27039_02200).
Formate <=> Oxalate. Oxalate <=> Formate + CO2 (R00522, EC 4.1.1.2). Catalysed by oxalate decarboxylase: ATCC27039_20700.
L-Citrulline <=> L-Arginine. L-Arginine + H2O <=> L-Citrulline + Ammonia (R00552, EC 3.5.3.6). Catalysed by arginine deiminase: arcA_1 (ATCC27039_08760), arcA_2 (ATCC27039_09760).
4-Guanidinobutanoate <=> 4-Aminobutanoate. L-Arginine + 4-Aminobutanoate <=> L-Ornithine + 4-Guanidinobutanoate (R01989, EC 2.1.4.1). Catalysed by glycine amidinotransferase: ATCC27039_09790.
Indole <=> L-Tryptophan. L-Serine + Indole <=> L-Tryptophan + H2O (R00674, EC 4.2.1.20). Catalysed by tryptophan synthase alpha chain: trpA; tryptophan synthase beta chain: ATCC27039_07050.
Pyridoxamine phosphate <=> Pyridoxamine. ATP + Pyridoxamine <=> ADP + Pyridoxamine phosphate (R02493, EC 2.7.1.35). Catalysed by pyridoxine kinase: ATCC27039_23110.
D-Gluconic acid <=> 6-Phospho-D-gluconate. ATP + D-Gluconic acid <=> ADP + 6-Phospho-D-gluconate (R01737, EC 2.7.1.12). Catalysed by gluconokinase: ATCC27039_27320.
O-Phospho-L-serine <=> L-Cysteine. O-Phospho-L-serine + Hydrogen sulfide <=> L-Cysteine + Orthophosphate (R07274, EC 2.5.1.47). Catalysed by cysteine synthase: ATCC27039_13940.
Thymine <=> Thymidine. Thymidine + Orthophosphate <=> Thymine + 2-Deoxy-D-ribose 1-phosphate (R01570, EC 2.4.2.4). Catalysed by thymidine phosphorylase: deoA (ATCC27039_03800).
Thymidine <=> dTMP. ATP + Thymidine <=> ADP + dTMP (R01567, EC 2.7.1.21). Catalysed by thymidine kinase: ATCC27039_08230.
dTTP <=> dTMP. dTTP + H2O <=> dTMP + Diphosphate (R11323, EC 3.6.1.-). Catalysed by nucleoside triphosphate pyrophosphatase: ATCC27039_16730.
Thymidine <=> dTMP. dTMP + H2O <=> Thymidine + Orthophosphate (R01569, EC 3.1.3.5). Catalysed by 5'-nucleotidase: ATCC27039_18680.
Urea <=> HCO3-. Urea + 2 H2O <=> HCO3- + 2 Ammonia (R13420, EC 3.5.1.5). Catalysed by urease subunit alpha: ureC (ATCC27039_03490); urease subunit beta: ureB (ATCC27039_03500); urease subunit gamma: ureA (ATCC27039_03510).
HCO3- <=> CO2. HCO3- + H+ <=> CO2 + H2O (R10092, EC 4.2.1.1). Catalysed by carbonic anhydrase: ATCC27039_20840.
ADP-glucose <=> alpha-Maltose 1-phosphate. ADP-glucose + D-Glucose 1-phosphate <=> ADP + alpha-Maltose 1-phosphate (R11530, EC 2.4.1.342). Catalysed by alpha-maltose-1-phosphate synthase: ATCC27039_07640.
alpha-Maltose 1-phosphate <=> Amylose. alpha-Maltose 1-phosphate + Amylose(n) <=> Orthophosphate + Amylose(n+2) (R09994, EC 2.4.99.16). Catalysed by starch synthase (maltosyl-transferring): glgE (ATCC27039_14720).
Starch <=> Dextrin. Starch <=> Dextrin + Maltose (R02112, EC 3.2.1.1, 3.2.1.133). Catalysed by alpha-amylase: ATCC27039_03160; cyclomaltodextrinase / maltogenic alpha-amylase / neopullulanase: ATCC27039_20490; maltose alpha-D-glucosyltransferase / alpha-amylase: ATCC27039_14730.
Cyclomaltodextrin <=> Maltodextrin. Cyclomaltodextrin + H2O <=> Maltodextrin (R03122, EC 3.2.1.54). Catalysed by cyclomaltodextrinase / maltogenic alpha-amylase / neopullulanase: ATCC27039_20490.
Maltodextrin <=> Maltose. Maltodextrin + H2O <=> Maltose (R11262, EC 3.2.1.1, 3.2.1.133). Catalysed by alpha-amylase: ATCC27039_03160; cyclomaltodextrinase / maltogenic alpha-amylase / neopullulanase: ATCC27039_20490; maltose alpha-D-glucosyltransferase / alpha-amylase: ATCC27039_14730.
Maltose <=> D-Glucose. Maltose + H2O <=> 2 D-Glucose (R00028, EC 3.2.1.20). Catalysed by alpha-glucosidase: ATCC27039_11120, ATCC27039_13780.
Maltose <=> alpha,alpha-Trehalose (R01557, EC 5.4.99.16). Catalysed by maltose alpha-D-glucosyltransferase / alpha-amylase: ATCC27039_14730.
Maltose <=> D-Glucose. Amylose + n D-Glucose <=> n Maltose (R05196, EC 2.4.1.25). Catalysed by 4-alpha-glucanotransferase: ATCC27039_14080.
Maltose <=> alpha-Maltose 1-phosphate. ATP + Maltose <=> ADP + alpha-Maltose 1-phosphate (R09945, EC 2.7.1.175). Catalysed by maltokinase: ATCC27039_14740.
Tetrahydrobiopterin <=> 7,8-Dihydrobiopterin. Tetrahydrobiopterin + NADP+ <=> 7,8-Dihydrobiopterin + NADPH + H+ (R11765, EC 1.5.1.3). Catalysed by dihydrofolate reductase: ATCC27039_04260.
Naringenin <=> Naringenin 7-O-beta-D-glucoside. Naringenin 7-O-beta-D-glucoside + H2O <=> Naringenin + beta-D-Glucose (R13081, EC 3.2.1.21). Catalysed by beta-glucosidase: ATCC27039_03080.
(S)-4-Hydroxymandelonitrile <=> Dhurrin. Dhurrin + H2O <=> (S)-4-Hydroxymandelonitrile + beta-D-Glucose (R10035, EC 3.2.1.21). Catalysed by beta-glucosidase: ATCC27039_03080.
Galactosylceramide <=> GM4. Galactosylceramide + N-Acetylneuraminate <=> GM4 + H2O (R04018, EC 3.2.1.18). Catalysed by sialidase-1: ATCC27039_04920, ATCC27039_15850, ATCC27039_17990.
Reduced FMN <=> FMN. Reduced FMN + NADP+ <=> FMN + NADPH + H+ (R05706, EC 1.5.1.38). Catalysed by FMN reductase: ATCC27039_15200.
Propanoate <=> Propanoyl-CoA. ATP + Propanoate + CoA <=> AMP + Diphosphate + Propanoyl-CoA (R00925, EC 6.2.1.1). Catalysed by acetyl-CoA synthetase: ATCC27039_18400.
Propanoate <=> Propanoyl phosphate. ATP + Propanoate <=> ADP + Propanoyl phosphate (R01353, EC 2.7.2.1). Catalysed by acetate kinase: ackA.
D-Tagatose 6-phosphate <=> D-Tagatose 1,6-bisphosphate. D-Tagatose 6-phosphate + ATP <=> D-Tagatose 1,6-bisphosphate + ADP (R03236, EC 2.7.1.11). Catalysed by 6-phosphofructokinase 1: ATCC27039_15000; ATP-dependent phosphofructokinase / diphosphate-dependent phosphofructokinase: pfkA.
D-Tagatose 6-phosphate <=> D-Tagatose 1,6-bisphosphate. CTP + D-Tagatose 6-phosphate <=> CDP + D-Tagatose 1,6-bisphosphate (R03237, EC 2.7.1.11). Catalysed by 6-phosphofructokinase 1: ATCC27039_15000.
D-Tagatose 6-phosphate <=> D-Tagatose 1,6-bisphosphate. UTP + D-Tagatose 6-phosphate <=> UDP + D-Tagatose 1,6-bisphosphate (R03238, EC 2.7.1.11). Catalysed by 6-phosphofructokinase 1: ATCC27039_15000.
D-Tagatose 6-phosphate <=> D-Tagatose 1,6-bisphosphate. ITP + D-Tagatose 6-phosphate <=> IDP + D-Tagatose 1,6-bisphosphate (R03239, EC 2.7.1.11). Catalysed by 6-phosphofructokinase 1: ATCC27039_15000.
myo-Inositol 4-phosphate <=> myo-Inositol. myo-Inositol 4-phosphate + H2O <=> myo-Inositol + Orthophosphate (R01186, EC 3.1.3.25). Catalysed by myo-inositol-1(or 4)-monophosphatase: ATCC27039_24120.
Glycerone <=> Glycerone phosphate. Phosphoenolpyruvate + Glycerone <=> Pyruvate + Glycerone phosphate (R01012, EC 2.7.1.121). Catalysed by phosphoenolpyruvate---glycerone phosphotransferase subunit DhaK: dhaK (ATCC27039_01380); phosphoenolpyruvate---glycerone phosphotransferase subunit DhaL: ATCC27039_01390, ATCC27039_13290.
L-Glutamate 5-semialdehyde <=> L-Glutamate. L-Glutamate 5-semialdehyde + NAD+ + H2O <=> L-Glutamate + NADH + H+ (R00245, EC 1.2.1.88). Catalysed by RHH-type transcriptional regulator, proline utilization regulon repressor / proline dehydrogenase / delta 1-pyrroline-5-carboxylate dehydrogenase: ATCC27039_07400.
Lactose <=> alpha-D-Glucose + D-Galactose. Lactose + H2O <=> alpha-D-Glucose + D-Galactose (R01678, EC 3.2.1.23). Catalysed by beta-galactosidase: ATCC27039_22770.
Raffinose <=> Sucrose. Raffinose + H2O <=> D-Galactose + Sucrose (R01103, EC 3.2.1.22). Catalysed by alpha-galactosidase: galA (ATCC27039_05870), ATCC27039_23740.
Raffinose <=> Melibiose. Raffinose + H2O <=> Melibiose + D-Fructose (R02410, EC 3.2.1.26). Catalysed by beta-fructofuranosidase: scrB.
Melibiose <=> D-Glucose. Melibiose + H2O <=> D-Galactose + D-Glucose (R01101, EC 3.2.1.22). Catalysed by alpha-galactosidase: galA, ATCC27039_23740.
Stachyose <=> D-Gal alpha 1->6D-Gal alpha 1->6D-Glucose. Stachyose + H2O <=> D-Gal alpha 1->6D-Gal alpha 1->6D-Glucose + D-Fructose (R03635, EC 3.2.1.26). Catalysed by beta-fructofuranosidase: scrB.
D-Gal alpha 1->6D-Gal alpha 1->6D-Glucose <=> D-Galactose. D-Gal alpha 1->6D-Gal alpha 1->6D-Glucose + H2O <=> D-Galactose + Melibiose (R05549, EC 3.2.1.22). Catalysed by alpha-galactosidase: galA, ATCC27039_23740.
Raffinose <=> Stachyose. Stachyose + H2O <=> Raffinose + D-Galactose (R03634, EC 3.2.1.22). Catalysed by alpha-galactosidase: galA, ATCC27039_23740.
sn-Glycerol 3-phosphate <=> Glycerol. sn-Glycerol 3-phosphate + H2O <=> Glycerol + Orthophosphate (R00841, EC 3.1.3.21). Catalysed by glycerol-1-phosphatase: ATCC27039_11520.
sn-Glycerol 3-phosphate <=> Glycerone phosphate. sn-Glycerol 3-phosphate + NAD+ <=> Glycerone phosphate + NADH + H+ (R00842, EC 1.1.1.94). Catalysed by glycerol-3-phosphate dehydrogenase (NAD(P)+): gpsA (ATCC27039_06140).
sn-Glycerol 3-phosphate <=> Glycerone phosphate. sn-Glycerol 3-phosphate + NADP+ <=> Glycerone phosphate + NADPH + H+ (R00844, EC 1.1.1.94). Catalysed by glycerol-3-phosphate dehydrogenase (NAD(P)+): gpsA.
sn-Glycerol 3-phosphate <=> Glycerol. ATP + Glycerol <=> ADP + sn-Glycerol 3-phosphate (R00847, EC 2.7.1.30). Catalysed by glycerol kinase: glpK (ATCC27039_01200).
sn-Glycerol 3-phosphate <=> Glycerone phosphate. sn-Glycerol 3-phosphate + FAD <=> Glycerone phosphate + FADH2 (R00848, EC 1.1.5.3). Catalysed by glycerol-3-phosphate dehydrogenase: ATCC27039_01220.
1,2-Diacyl-sn-glycerol <=> Phosphatidate. ATP + 1,2-Diacyl-sn-glycerol <=> ADP + Phosphatidate (R02240, EC 2.7.1.107). Catalysed by diacylglycerol kinase (ATP): ATCC27039_09500.
1,2-Diacyl-sn-glycerol <=> 3-D-Glucosyl-1,2-diacylglycerol. UDP-glucose + 1,2-Diacyl-sn-glycerol <=> UDP + 3-D-Glucosyl-1,2-diacylglycerol (R02689, EC 2.4.1.336). Catalysed by 1,2-diacylglycerol 3-beta-glucosyltransferase: ATCC27039_12110.
1,2-Diacyl-sn-glycerol <=> 1,2-Diacyl-3-alpha-D-glucosyl-sn-glycerol. UDP-glucose + 1,2-Diacyl-sn-glycerol <=> UDP + 1,2-Diacyl-3-alpha-D-glucosyl-sn-glycerol (R10850, EC 2.4.1.337). Catalysed by 1,2-diacylglycerol 3-alpha-glucosyltransferase: ATCC27039_06840.
N-Acetyl-D-glucosamine 6-phosphate <=> D-Glucosamine 6-phosphate. N-Acetyl-D-glucosamine 6-phosphate + H2O <=> D-Glucosamine 6-phosphate + Acetate (R02059, EC 3.5.1.25). Catalysed by N-acetylglucosamine-6-phosphate deacetylase: ATCC27039_03370.
N-Acetyl-D-glucosamine 6-phosphate <=> N-Acetyl-D-mannosamine 6-phosphate (R02087, EC 5.1.3.9). Catalysed by N-acylglucosamine-6-phosphate 2-epimerase: nanE (ATCC27039_04980).
Ethylene glycol <=> Glycolaldehyde. Ethylene glycol + NAD+ <=> Glycolaldehyde + NADH + H+ (R01781, EC 1.1.1.77). Catalysed by lactaldehyde reductase: fucO (ATCC27039_12580).
Lactosylceramide <=> Globotriaosylceramide. H2O + Globotriaosylceramide <=> D-Galactose + Lactosylceramide (R05961, EC 3.2.1.22). Catalysed by alpha-galactosidase: galA, ATCC27039_23740.
CDP-diacylglycerol <=> Phosphatidylglycerophosphate. CDP-diacylglycerol + sn-Glycerol 3-phosphate <=> CMP + Phosphatidylglycerophosphate (R01801, EC 2.7.8.5). Catalysed by CDP-diacylglycerol---glycerol-3-phosphate 3-phosphatidyltransferase: pgsA (ATCC27039_05750).
Cardiolipin <=> Phosphatidylglycerol. 2 Phosphatidylglycerol <=> Cardiolipin + Glycerol (R07390, EC 2.7.8.-). Catalysed by cardiolipin synthase A/B: ATCC27039_19580.
D-Glucose 6-phosphate <=> D-Glucose. ATP + D-Glucose <=> ADP + D-Glucose 6-phosphate (R00299, EC 2.7.1.2). Catalysed by glucokinase: ATCC27039_04970, ATCC27039_24060.
D-Glucose 6-phosphate <=> D-Fructose 6-phosphate (R00771, EC 5.3.1.9). Catalysed by glucose-6-phosphate isomerase: gpi.
Lactosylceramide <=> Glucosylceramide. Lactosylceramide + H2O <=> Glucosylceramide + D-Galactose (R03355, EC 3.2.1.23). Catalysed by beta-galactosidase: ATCC27039_22770.
Cys-Gly <=> Glycine + L-Cysteine. Cys-Gly + H2O <=> L-Cysteine + Glycine (R00899, EC 3.4.11.1, 3.4.11.2). Catalysed by leucyl aminopeptidase: pepA (ATCC27039_10690); aminopeptidase N: ATCC27039_09210, ATCC27039_14030.
R-S-Cysteinylglycine <=> S-Substituted L-cysteine. R-S-Cysteinylglycine + H2O <=> S-Substituted L-cysteine + Glycine (R04951, EC 3.4.11.1, 3.4.11.2). Catalysed by leucyl aminopeptidase: pepA; aminopeptidase N: ATCC27039_09210, ATCC27039_14030.
L-Fucose <=> L-Fuculose (R03163, EC 5.3.1.25, 5.3.1.3). Catalysed by L-fucose/D-arabinose isomerase: fucI (ATCC27039_06250).
L-Fuculose 1-phosphate <=> Glycerone phosphate. L-Fuculose 1-phosphate <=> Glycerone phosphate + (S)-Lactaldehyde (R02262, EC 4.1.2.17). Catalysed by L-fuculose-phosphate aldolase: fucA.
L-Asparagine <=> L-Aspartate. L-Asparagine + H2O <=> L-Aspartate + Ammonia (R00485, EC 3.5.1.1). Catalysed by L-asparaginase: ansA (ATCC27039_19790).
ITP <=> IMP. ITP + H2O <=> IMP + Diphosphate (R00720, EC 3.6.1.66). Catalysed by XTP/dITP diphosphohydrolase: ATCC27039_05120.
ITP <=> IDP. ATP + IDP <=> ADP + ITP (R00722, EC 2.7.4.6). Catalysed by nucleoside-diphosphate kinase: ndk.
Mannitol <=> D-Fructose. Mannitol + NAD+ <=> D-Fructose + NADH + H+ (R00868, EC 1.1.1.67). Catalysed by mannitol 2-dehydrogenase: ATCC27039_01110.
Dolichyl phosphate D-mannose <=> GDP-mannose + Dolichyl phosphate. GDP-mannose + Dolichyl phosphate <=> GDP + Dolichyl phosphate D-mannose (R01009, EC 2.4.1.83). Catalysed by dolichol-phosphate mannosyltransferase: ATCC27039_09420.
D-Ribose <=> D-Ribose 5-phosphate. ATP + D-Ribose <=> ADP + D-Ribose 5-phosphate (R01051, EC 2.7.1.15). Catalysed by ribokinase: rbsK (ATCC27039_00240).
O-Acetyl-L-homoserine <=> L-Homocysteine. O-Acetyl-L-homoserine + Hydrogen sulfide <=> L-Homocysteine + Acetate (R01287, EC 2.5.1.49). Catalysed by O-acetylhomoserine (thiol)-lyase: ATCC27039_00570.
Deoxycytidine <=> dCMP. dCMP + H2O <=> Deoxycytidine + Orthophosphate (R01664, EC 3.1.3.5). Catalysed by 5'-nucleotidase: ATCC27039_18680.
(R)-S-Lactoylglutathione <=> (R)-Lactate. (R)-S-Lactoylglutathione + H2O <=> Glutathione + (R)-Lactate (R01736, EC 3.1.2.6). Catalysed by hydroxyacylglutathione hydrolase: ATCC27039_10300.
O-Acetyl-L-homoserine <=> L-Homoserine. Acetyl-CoA + L-Homoserine <=> CoA + O-Acetyl-L-homoserine (R01776, EC 2.3.1.31). Catalysed by homoserine O-acetyltransferase/O-succinyltransferase: metX.
O-Acetyl-L-homoserine <=> L-Homocysteine. O-Acetyl-L-homoserine + Thiosulfate + Thioredoxin + H+ <=> L-Homocysteine + Sulfite + Thioredoxin disulfide + Acetate (R02026). Catalysed by cystathionine gamma-synthase: metB; O-acetylhomoserine (thiol)-lyase: ATCC27039_00570.
Mannitol <=> D-Mannitol 1-phosphate. D-Mannitol 1-phosphate + H2O <=> Mannitol + Orthophosphate (R02167, EC 3.1.3.22). Catalysed by mannitol-1-/sugar-/sorbitol-6-phosphatase: ATCC27039_02290.
Propane-1,2-diol <=> (S)-Lactaldehyde. Propane-1,2-diol + NAD+ <=> (S)-Lactaldehyde + NADH + H+ (R02257, EC 1.1.1.77). Catalysed by lactaldehyde reductase: fucO.
Nicotinamide-beta-riboside <=> Nicotinamide. Nicotinamide-beta-riboside + Orthophosphate <=> Nicotinamide + alpha-D-Ribose 1-phosphate (R02294, EC 2.4.2.1). Catalysed by purine-nucleoside phosphorylase: punA, ATCC27039_21500; purine-nucleoside phosphorylase: deoD.
Nicotinamide-beta-riboside <=> Nicotinamide D-ribonucleotide. Nicotinamide D-ribonucleotide + H2O <=> Nicotinamide-beta-riboside + Orthophosphate (R02323, EC 3.1.3.5). Catalysed by 5'-nucleotidase: ATCC27039_18680.
Nicotinamide D-ribonucleotide <=> NAD+. NAD+ + H2O <=> AMP + Nicotinamide D-ribonucleotide (R00103, EC 3.6.1.22). Catalysed by NAD+ diphosphatase: ATCC27039_14410.
Nicotinamide D-ribonucleotide <=> NAD+. ATP + Nicotinamide D-ribonucleotide <=> Diphosphate + NAD+ (R00137, EC 2.7.7.18). Catalysed by nicotinate-nucleotide adenylyltransferase: nadD.
Nicotinamide D-ribonucleotide <=> Nicotinate D-ribonucleotide. Nicotinamide D-ribonucleotide + H2O <=> Nicotinate D-ribonucleotide + Ammonia (R02322, EC 3.5.1.42). Catalysed by nicotinamide-nucleotide amidase: ATCC27039_05760.
L-Rhamnose <=> L-Rhamnulose (R02437, EC 5.3.1.14). Catalysed by L-rhamnose isomerase / sugar isomerase: ATCC27039_19650.
L-Rhamnulose <=> L-Rhamnulose 1-phosphate. ATP + L-Rhamnulose <=> ADP + L-Rhamnulose 1-phosphate (R03014, EC 2.7.1.5). Catalysed by rhamnulokinase: rhaB, ATCC27039_19660.
L-Rhamnulose 1-phosphate <=> Glycerone phosphate. L-Rhamnulose 1-phosphate <=> Glycerone phosphate + (S)-Lactaldehyde (R02263, EC 4.1.2.19). Catalysed by rhamnulose-1-phosphate aldolase: rhaD.
Deoxycytidine <=> Deoxyuridine. Deoxycytidine + H2O <=> Deoxyuridine + Ammonia (R02485, EC 3.5.4.5). Catalysed by cytidine deaminase: ATCC27039_03790, ATCC27039_08660.
Deoxyuridine <=> dUMP. ATP + Deoxyuridine <=> ADP + dUMP (R02099, EC 2.7.1.21). Catalysed by thymidine kinase: ATCC27039_08230.
Deoxyuridine <=> dUMP. dUMP + H2O <=> Deoxyuridine + Orthophosphate (R02102, EC 3.1.3.5). Catalysed by 5'-nucleotidase: ATCC27039_18680.
Deoxyuridine <=> Uracil. Deoxyuridine + Orthophosphate <=> Uracil + 2-Deoxy-D-ribose 1-phosphate (R02484, EC 2.4.2.4, 2.4.2.1). Catalysed by thymidine phosphorylase: deoA; purine-nucleoside phosphorylase: punA, ATCC27039_21500; purine-nucleoside phosphorylase: deoD.
(R)-S-Lactoylglutathione <=> Methylglyoxal. (R)-S-Lactoylglutathione <=> Glutathione + Methylglyoxal (R02530, EC 4.4.1.5). Catalysed by lactoylglutathione lyase: ATCC27039_04180.
beta-D-Fructose 6-phosphate <=> alpha-D-Glucose 6-phosphate. alpha-D-Glucose 6-phosphate <=> beta-D-Fructose 6-phosphate (R02740, EC 5.3.1.9). Catalysed by glucose-6-phosphate isomerase: gpi.
2-Deoxy-D-ribose 5-phosphate <=> D-Glyceraldehyde 3-phosphate. 2-Deoxy-D-ribose 5-phosphate <=> D-Glyceraldehyde 3-phosphate + Acetaldehyde (R01066, EC 4.1.2.4). Catalysed by deoxyribose-phosphate aldolase: deoC (ATCC27039_03830).
2-Deoxy-D-ribose 5-phosphate <=> Deoxyribose. 2-Deoxy-D-ribose 5-phosphate + ADP <=> Deoxyribose + ATP (R02750, EC 2.7.1.15). Catalysed by ribokinase: rbsK.
3-Oxoacyl-[acyl-carrier protein] <=> (3R)-3-Hydroxyacyl-[acyl-carrier protein]. (3R)-3-Hydroxyacyl-[acyl-carrier protein] + NADP+ <=> 3-Oxoacyl-[acyl-carrier protein] + NADPH + H+ (R02767, EC 1.1.1.100). Catalysed by 3-oxoacyl-[acyl-carrier protein] reductase: ATCC27039_07590, fabG.
UDP-N-acetylmuramoyl-L-alanine <=> UDP-N-acetylmuramoyl-L-alanyl-D-glutamate. ATP + UDP-N-acetylmuramoyl-L-alanine + D-Glutamate <=> ADP + Orthophosphate + UDP-N-acetylmuramoyl-L-alanyl-D-glutamate (R02783, EC 6.3.2.9). Catalysed by UDP-N-acetylmuramoylalanine--D-glutamate ligase: murD (ATCC27039_12350).
UDP-N-acetylmuramoyl-L-alanyl-gamma-D-glutamyl-L-lysine <=> UDPMurNAc(oyl-L-Ala-D-gamma-Glu-L-Lys-D-Ala-D-Ala). ATP + UDP-N-acetylmuramoyl-L-alanyl-gamma-D-glutamyl-L-lysine + D-Alanyl-D-alanine <=> ADP + Orthophosphate + UDPMurNAc(oyl-L-Ala-D-gamma-Glu-L-Lys-D-Ala-D-Ala) (R04573, EC 6.3.2.10). Catalysed by UDP-N-acetylmuramoyl-tripeptide--D-alanyl-D-alanine ligase: murF.
UDPMurNAc(oyl-L-Ala-D-gamma-Glu-L-Lys-D-Ala-D-Ala) <=> MurAc(oyl-L-Ala-D-gamma-Glu-L-Lys-D-Ala-D-Ala)-diphospho-undecaprenol. UDPMurNAc(oyl-L-Ala-D-gamma-Glu-L-Lys-D-Ala-D-Ala) + di-trans,poly-cis-Undecaprenyl phosphate <=> UMP + MurAc(oyl-L-Ala-D-gamma-Glu-L-Lys-D-Ala-D-Ala)-diphospho-undecaprenol (R05629, EC 2.7.8.13). Catalysed by phospho-N-acetylmuramoyl-pentapeptide-transferase: mraY.
MurAc(oyl-L-Ala-D-gamma-Glu-L-Lys-D-Ala-D-Ala)-diphospho-undecaprenol <=> Undecaprenyl-diphospho-N-acetylmuramoyl-(N-acetylglucosamine)-L-alanyl-gamma-D-glutamyl-L-lysyl-D-alanyl-D-alanine. MurAc(oyl-L-Ala-D-gamma-Glu-L-Lys-D-Ala-D-Ala)-diphospho-undecaprenol + UDP-N-acetyl-alpha-D-glucosamine <=> Undecaprenyl-diphospho-N-acetylmuramoyl-(N-acetylglucosamine)-L-alanyl-gamma-D-glutamyl-L-lysyl-D-alanyl-D-alanine + UDP (R05662, EC 2.4.1.227). Catalysed by UDP-N-acetylglucosamine--N-acetylmuramyl-(pentapeptide) pyrophosphoryl-undecaprenol N-acetylglucosamine transferase: murG.
Undecaprenyl-diphospho-N-acetylmuramoyl-(N-acetylglucosamine)-L-alanyl-gamma-D-glutamyl-L-lysyl-D-alanyl-D-alanine <=> Undecaprenyl-diphospho-N-acetylmuramoyl-(N-acetylglucosamine)-L-alanyl-D-isoglutaminyl-L-lysyl-D-alanyl-D-alanine. ATP + Undecaprenyl-diphospho-N-acetylmuramoyl-(N-acetylglucosamine)-L-alanyl-gamma-D-glutamyl-L-lysyl-D-alanyl-D-alanine + Ammonia <=> ADP + Orthophosphate + Undecaprenyl-diphospho-N-acetylmuramoyl-(N-acetylglucosamine)-L-alanyl-D-isoglutaminyl-L-lysyl-D-alanyl-D-alanine (R05030, EC 6.3.5.13). Catalysed by lipid II isoglutaminyl synthase (glutamine-hydrolysing): ATCC27039_20380; lipid II isoglutaminyl synthase (glutamine-hydrolysing): ATCC27039_20370.
XTP <=> Xanthosine 5'-phosphate. XTP + H2O <=> Xanthosine 5'-phosphate + Diphosphate (R02720, EC 3.6.1.66). Catalysed by XTP/dITP diphosphohydrolase: ATCC27039_05120.
Pantetheine <=> Pantetheine 4'-phosphate. ATP + Pantetheine <=> ADP + Pantetheine 4'-phosphate (R02971, EC 2.7.1.33). Catalysed by type I pantothenate kinase: coaA.
3-Mercaptolactate <=> Mercaptopyruvate. 3-Mercaptolactate + NAD+ <=> Mercaptopyruvate + NADH + H+ (R03104, EC 1.1.1.27). Catalysed by L-lactate dehydrogenase: ldh.
UDP-N-acetylmuramoyl-L-alanine <=> UDP-N-acetylmuramate. ATP + UDP-N-acetylmuramate + L-Alanine <=> ADP + Orthophosphate + UDP-N-acetylmuramoyl-L-alanine (R03193, EC 6.3.2.8). Catalysed by UDP-N-acetylmuramate--alanine ligase: murC (ATCC27039_12320).
O-Acetyl-L-homoserine <=> L-Cystathionine. O-Acetyl-L-homoserine + L-Cysteine <=> L-Cystathionine + Acetate (R03217, EC 2.5.1.48). Catalysed by cystathionine gamma-synthase: metB.
2-Carboxy-2,5-dihydro-5-oxofuran-2-acetate <=> 2-Oxo-2,3-dihydrofuran-5-acetate. 2-Carboxy-2,5-dihydro-5-oxofuran-2-acetate <=> 2-Oxo-2,3-dihydrofuran-5-acetate + CO2 (R03470, EC 4.1.1.44). Catalysed by 4-carboxymuconolactone decarboxylase: ATCC27039_03090, pcaC (ATCC27039_23940).
Carbamate <=> Carbamoyl phosphate. ATP + Carbamate <=> ADP + Carbamoyl phosphate (R01395, EC 2.7.2.2, 6.3.5.5). Catalysed by carbamate kinase: arcC; carbamoyl-phosphate synthase large subunit: carB; carbamoyl-phosphate synthase small subunit: carA.
D-Allose 6-phosphate <=> D-Allulose 6-phosphate (R09030, EC 5.3.1.6). Catalysed by ribose 5-phosphate isomerase B: ATCC27039_13980, ATCC27039_17900.
L-Selenocysteine <=> L-Alanine + Hydrogen selenide. L-Selenocysteine + Reduced acceptor <=> Hydrogen selenide + L-Alanine + Acceptor (R03599, EC 4.4.1.16). Catalysed by cysteine desulfurase / selenocysteine lyase: sufS (ATCC27039_11360).
Phylloquinone <=> Phylloquinol. Phylloquinone + NADH + H+ <=> Phylloquinol + NAD+ (R03816, EC 1.6.5.2). Catalysed by NAD(P)H dehydrogenase (quinone): ATCC27039_09960, ATCC27039_24510.
Glutaminyl-tRNA <=> L-Glutamyl-tRNA(Gln). Glutaminyl-tRNA + L-Glutamate + Orthophosphate + ADP <=> L-Glutamyl-tRNA(Gln) + L-Glutamine + ATP + H2O (R03905, EC 6.3.5.7). Catalysed by aspartyl-tRNA(Asn)/glutamyl-tRNA(Gln) amidotransferase subunit A: gatA (ATCC27039_04370); aspartyl-tRNA(Asn)/glutamyl-tRNA(Gln) amidotransferase subunit B: gatB (ATCC27039_04380); aspartyl-tRNA(Asn)/glutamyl-tRNA(Gln) amidotransferase subunit C: gatC (ATCC27039_04360).
alpha-D-Galactosyl-(1->4)-beta-D-galactosyl-(1->4)-beta-D-glucosyl-(1<->1)-ceramide <=> Lactosylceramide. alpha-D-Galactosyl-(1->4)-beta-D-galactosyl-(1->4)-beta-D-glucosyl-(1<->1)-ceramide + H2O <=> D-Galactose + Lactosylceramide (R03618, EC 3.2.1.22). Catalysed by alpha-galactosidase: galA, ATCC27039_23740.
GM3 <=> Lactosylceramide. Lactosylceramide + N-Acetylneuraminate <=> GM3 + H2O (R03491, EC 3.2.1.18). Catalysed by sialidase-1: ATCC27039_04920, ATCC27039_15850, ATCC27039_17990.
L-Selenocysteine <=> L-Selenocystathionine. O-Phosphorylhomoserine + L-Selenocysteine <=> L-Selenocystathionine + Orthophosphate (R04944, EC 2.5.1.48). Catalysed by cystathionine gamma-synthase: metB.
L-Selenocystathionine <=> Selenohomocysteine. L-Selenocystathionine + H2O <=> Selenohomocysteine + Ammonia + Pyruvate (R04941, EC 4.4.1.13). Catalysed by cysteine-S-conjugate beta-lyase: ATCC27039_05650, ATCC27039_22410.
Selenohomocysteine <=> L-Selenomethionine. Selenohomocysteine + 5-Methyltetrahydropteroyltri-L-glutamate <=> L-Selenomethionine + Tetrahydropteroyltri-L-glutamate (R09365, EC 2.1.1.14). Catalysed by 5-methyltetrahydropteroyltriglutamate--homocysteine methyltransferase: ATCC27039_12140.
L-Selenomethionine <=> Selenomethionyl-tRNA(Met). ATP + L-Selenomethionine + tRNA(Met) <=> AMP + Diphosphate + Selenomethionyl-tRNA(Met) (R04773, EC 6.1.1.10). Catalysed by methionyl-tRNA synthetase: metG (ATCC27039_26480).
L-Selenocysteine <=> L-Selenocystathionine. O-Succinyl-L-homoserine + L-Selenocysteine <=> L-Selenocystathionine + Succinate (R04946, EC 2.5.1.48). Catalysed by cystathionine gamma-synthase: metB.
1D-chiro-Inositol <=> 1-Keto-D-chiro-inositol. 1D-chiro-Inositol + NAD+ <=> 1-Keto-D-chiro-inositol + NADH + H+ (R09951, EC 1.1.1.369). Catalysed by myo-inositol 2-dehydrogenase / D-chiro-inositol 1-dehydrogenase: ATCC27039_02690, iolG.
Linamarin <=> Acetone cyanohydrin. Linamarin + H2O <=> Acetone cyanohydrin + beta-D-Glucose (R10040, EC 3.2.1.21). Catalysed by beta-glucosidase: ATCC27039_03080.
(S)-2-Aminobutanoate <=> 2-Oxobutanoate. (S)-2-Aminobutanoate + 2-Oxoglutarate <=> 2-Oxobutanoate + L-Glutamate (R10991, EC 2.6.1.42). Catalysed by branched-chain amino acid aminotransferase: ilvE.
Isomaltose <=> D-Glucose. Isomaltose + H2O <=> alpha-D-Glucose + D-Glucose (R01718, EC 3.2.1.10). Catalysed by oligo-1,6-glucosidase: ATCC27039_15050.
Daidzin <=> Daidzein. Daidzin + H2O <=> Daidzein + beta-D-Glucose (R13051, EC 3.2.1.21). Catalysed by beta-glucosidase: ATCC27039_03080.
Acyl-[acyl-carrier protein] + Malonyl-[acyl-carrier protein] <=> 3-Oxoacyl-[acyl-carrier protein] + CO2 + Acyl-carrier protein (R02768, EC 2.3.1.179). Catalysed by 3-oxoacyl-[acyl-carrier-protein] synthase II: ATCC27039_11060.

## Other genes on the map
atpB (ATCC27039_03260): ATP synthase subunit a [K02108]
atpF (ATCC27039_03280): ATP synthase subunit b [K02109]
atpE (ATCC27039_03270): ATP synthase subunit c [K02110]
atpA (ATCC27039_03300): ATP synthase subunit alpha [K02111; EC 7.1.2.2, 7.2.2.1]
atpD (ATCC27039_03320): ATP synthase subunit beta [K02112; EC 7.1.2.2, 7.2.2.1]
atpH (ATCC27039_03290): ATP synthase subunit delta [K02113]
ATCC27039_03330: hypothetical protein [K02114]
atpG (ATCC27039_03310): ATP synthase gamma chain [K02115]
fucU (ATCC27039_06270): fucose isomerase [K02431; EC 5.1.3.29]
nagB (ATCC27039_05020): glucosamine-6-phosphate deaminase [K02564; EC 3.5.99.6]
ATCC27039_12390: cell division protein FtsI [K03587; EC 3.4.16.4]
ndh_1 (ATCC27039_05890): NADH dehydrogenase [K03885; EC 1.6.5.9]
ATCC27039_23830: cell division protein FtsI [K05364]
ATCC27039_00610: D-alanyl-D-alanine carboxypeptidase [K07259; EC 3.4.16.4, 3.4.21.-]
ATCC27039_22640: hypothetical protein [K18479; EC 5.3.1.31]
ATCC27039_01090: L-lactate dehydrogenase [K29125; EC 1.1.5.15]

This pathway is Metabolic pathways - Actinomyces naeslundii.
KEGG pathway ane01100

## Modules complete in this genome
Lysine biosynthesis, DAP dehydrogenase pathway, aspartate => lysine (M00526)
Valine/isoleucine biosynthesis, pyruvate => valine / 2-oxobutanoate => isoleucine (M00019)
Serine biosynthesis, glycerate-3P => serine (M00020)
Cysteine biosynthesis, serine => cysteine (M00021)
Tryptophan biosynthesis, chorismate => tryptophan (M00023)
C10-C20 isoprenoid biosynthesis, bacteria (M00364)
C10-C20 isoprenoid biosynthesis, archaea (M00365)
Histidine biosynthesis, PRPP => histidine (M00026)
Ornithine biosynthesis, glutamate => ornithine (M00028)
De novo purine biosynthesis, PRPP + glutamine => IMP (M00048)
Adenine ribonucleotide biosynthesis, IMP => ADP,ATP (M00049)
Guanine ribonucleotide biosynthesis, IMP => GDP,GTP (M00050)
Pyrimidine ribonucleotide biosynthesis, UMP => UDP/UTP,CDP/CTP (M00052)
Deoxyribonucleotide biosynthesis, ADP/GDP/CDP/UDP => dATP/dGTP/dCTP/dUTP (M00053)
beta-Oxidation, acyl-CoA synthesis (M00086)
C1-unit interconversion, prokaryotes (M00140)
NADH:quinone oxidoreductase, prokaryotes (M00144)
Citrate cycle, first carbon oxidation, oxaloacetate => 2-oxoglutarate (M00010)
Citrate cycle, second carbon oxidation, 2-oxoglutarate => oxaloacetate (M00011)
Glycolysis, core module involving three-carbon compounds (M00002)
Pentose phosphate pathway (Pentose phosphate cycle) (M00004)
PRPP biosynthesis, ribose-5P => PRPP (M00005)
Pentose phosphate pathway, oxidative phase, glucose-6P => ribulose-5P (M00006)
Glycolysis (Embden-Meyerhof pathway), glucose => pyruvate (M00001)
Pantothenate biosynthesis, valine/L-aspartate => pantothenate (M00119)
Pentose phosphate pathway, non-oxidative phase, fructose-6P => ribose-5P (M00007)
Citrate cycle (TCA cycle, Krebs cycle) (M00009)
Proline biosynthesis, glutamate => proline (M00015)
Methionine biosynthesis, aspartate => homoserine => methionine (M00017)
Threonine biosynthesis, aspartate => homoserine => threonine (M00018)
Coenzyme A biosynthesis, pantothenate => CoA (M00120)
C5 isoprenoid biosynthesis, non-mevalonate pathway (M00096)
UDP-Glc biosynthesis, Glc => UDP-Glc (M00549)
Isoleucine biosynthesis, threonine => 2-oxobutanoate => isoleucine (M00570)
F-type ATPase, prokaryotes and chloroplasts (M00157)
Phosphate acetyltransferase-acetate kinase pathway, acetyl-CoA => acetate (M00579)
Leucine biosynthesis, 2-oxoisovalerate => 2-oxoisocaproate (M00432)
Fatty acid biosynthesis, elongation (M00083)
Pyruvate oxidation, pyruvate => acetyl-CoA (M00307)
Arginine biosynthesis, ornithine => arginine (M00844)
Lipoic acid biosynthesis, plants and bacteria, octanoyl-ACP => dihydrolipoyl-E2/H (M00881)
Proline degradation, proline => glutamate (M00970)
UDP-GlcNAc biosynthesis, prokaryotes, Fru-6P => UDP-GlcNAc (M00909)
Pyridoxal phosphate biosynthesis, R5P + glyceraldehyde-3P + glutamine => pyridoxal-P (M00916)
Thiamine salvage pathway, HMP/HET => TMP (M00899)
UDP-MurNAc biosynthesis, Fru-6P => UDP-MurNAc (M00995)
UDP-ManNAcA biosynthesis, UDP-GlcNAc => UDP-ManNAcA (M01014)
GDP-Man biosynthesis, Fru-6P => GDP-Man (M01000)
